pyrimidine deoxyribonucleotides biosynthesis from CTP in an organism or community that the file does not name
Subsystem of bin_066 (David-Lee86/min-com-choc), a genome-scale metabolic model of an organism or community that the file does not name. It holds 8 reactions and 14 genes.

reaction | equation | compartment | EC | gene rule | PMID
RXN-12195: CTP diphosphohydrolase | H2O + CTP → H+ + phosphate + CDP | cytosol | - | - | -
CDPREDUCT-RXN | CDP + a reduced thioredoxin → dCDP + an oxidized thioredoxin + H2O | cytosol | - | (bin_066_contig22_12873_13337_-) or (bin_066_contig11_67001_67975_-) or (bin_066_contig11_68705_69613_-) or (bin_066_contig22_13334_13798_-) or (bin_066_contig11_67996_68685_-) or (bin_066_contig11_69672_69878_-) or (bin_066_contig22_11908_12858_-) or (bin_066_contig22_14419_15915_-) or (bin_066_contig11_69907_70176_-) or (bin_066_contig22_13904_14407_-) | -
DCDPKIN-RXN: ATP:nucleoside-diphosphate phosphatransferase | ATP + dCDP → ADP + dCTP | cytosol | - | bin_066_contig18_256730_257167_- | -
RXN-14187: dCDP nucleotidohydrolase | dCDP + H2O → dCMP + phosphate + H+ | cytosol | - | - | -
DCMP-DEAMINASE-RXN: dCMP aminohydrolase | H+ + dCMP + H2O → ammonium + dUMP | cytosol | - | (bin_066_contig7_30769_31236_+) or (bin_066_contig10_22685_23167_+) | -
THYMIDYLATESYN-RXN: 5,10-Methylenetetrahydrofolate:dUMP C-methyltransferase | a 5,10-methylenetetrahydrofolate + dUMP → dTMP + a 7,8-dihydrofolate | cytosol | - | - | -
DTMPKI-RXN: ATP:dTMP phosphotransferase | ATP + dTMP → ADP + dTDP | cytosol | - | bin_066_contig11_75095_75733_+ | -
DTDPKIN-RXN: ATP:nucleoside-diphosphate phosphatransferase | ATP + dTDP → ADP + dTTP | cytosol | - | bin_066_contig18_256730_257167_- | -